ppGpp biosynthesis in an organism or community that the file does not name
Subsystem of Cecum.out.p_ctg.gfa.seq.fa.len.circular.fa.045 (ParkinsonLab/ChickenGIT_modeling), a genome-scale metabolic model of an organism or community that the file does not name. It holds 3 reactions and 2 genes.

1. ATP:GTP 3'-diphosphotransferase (rxn00303_c0), EC 2.7.6.5
   ATP + GTP -> 2 H+ + AMP + Guanosine 5'-triphosphate,3'-diphosphate  (cytosol)
   Genes: Cecum_out_p_ctg_gfa_seq_fa_len_circular__240867_242828

2. GDP diphosphokinase (rxn08598_c0), EC 2.7.6.5
   ATP + GDP -> 2 H+ + AMP + Guanosine 3',5'-bis(diphosphate)  (cytosol)
   Genes: Cecum_out_p_ctg_gfa_seq_fa_len_circular__240867_242828

3. guanosine-3',5'-bis(diphosphate) 3'-diphosphohydrolase (rxn00242_c0), EC 3.1.7.2
   H2O + Guanosine 3',5'-bis(diphosphate) -> PPi + GDP  (cytosol)
   Genes: Cecum_out_p_ctg_gfa_seq_fa_len_circular__240711_242693

Genes: Cecum_out_p_ctg_gfa_seq_fa_len_circular__240711_242693, Cecum_out_p_ctg_gfa_seq_fa_len_circular__240867_242828